D-Glutamine and D-glutamate metabolism in Corynebacterium urealyticum DSM 7111
Subsystem of 1267754.3 (emmamglass/PATHGENN), a genome-scale metabolic model of Corynebacterium urealyticum DSM 7111. It holds 4 reactions and 5 genes.
The model file names no subsystems; reactions are grouped by the subsystem or pathway that their identifiers have in BiGG, VMH, KEGG or MetaCyc, so a group may be only a fragment of its pathway.
Gene identifiers with a prefix, such as cua:CU7111_1419, appear to be sequence matches in KEGG and can belong to other species.

1. Glutamate Racemase, EC 5.1.1.3
   L-Glutamate ⇌ D-Glutamate  (cytosol)
   Genes: cua:CU7111_1419

2. UDP-N-acetylmuramoyl-L-alanine:D-glutamate ligase(ADP-forming), EC 6.3.2.9
   UDP-N-acetylmuramoyl-L-alanine + ATP + D-Glutamate → UDP-N-acetylmuramoyl-L-alanyl-D-glutamate + ADP + Phosphate + H+  (cytosol)
   Genes: cur:cu1207

3. D-Glutamine amidohydrolase, EC 3.5.1.2, 3.5.1.35, 3.5.1.38
   D-Glutamine + H2O → NH3 + D-Glutamate  (cytosol)
   Genes: cur:cu1153

4. UDP-N-acetylmuramate:L-alanine ligase (ADP-forming), EC 6.3.2.8
   UDP-MurNAc + ATP + L-Alanine → UDP-N-acetylmuramoyl-L-alanine + ADP + Phosphate + H+  (cytosol)
   Genes: ndk:I601_2734 or cur:cu1204

Genes: cua:CU7111_1419, cur:cu1153, ndk:I601_2734, cur:cu1204, cur:cu1207